Path2Models BMID000000142731: Carbon fixation pathways in prokaryotes
Organism: Helicobacter pylori (strain India7)
16 reactions and 25 genes.
The model assigns no subsystems; reactions are grouped by the KEGG pathway of their KEGG reaction, so a group may be only a fragment of its pathway. Arrows are two-way because the pipeline did not curate directions.

- 2 H(+) + CO(2) + 2 reduced ferredoxin + succinyl-CoA(5-) <=> CoA + 2 oxidized ferredoxin + 2-oxoglutarate in the intracellular. 2-oxoglutarate:ferredoxin oxidoreductase (decarboxylating) (EC 1.2.7.3), encoded by HPIN_03910 or HPIN_03915 or HPIN_03920 or HPIN_03925.
- CO(2) + 2-oxoglutarate + NADPH <=> NADP(+) + isocitrate(3-) in the intracellular. Isocitrate:NADP+ oxidoreductase (decarboxylating) (EC 1.1.1.42), encoded by HPIN_00120.
- H2O + cis-aconitate(3-) <=> isocitrate(3-) in the intracellular. isocitrate hydro-lyase (cis-aconitate-forming) (EC 4.2.1.3), encoded by HPIN_02700.
- (6R)-5,10-methylenetetrahydrofolate + NADP(+) <=> (6R)-5,10-methenyltetrahydrofolate + NADPH in the intracellular. 5,10-methylenetetrahydrofolate:NADP+ oxidoreductase (EC 1.5.1.5), encoded by HPIN_03990.
- H2O + (6R)-5,10-methenyltetrahydrofolate <=> H(+) + 10-formyltetrahydrofolate(2-) in the intracellular. 5,10-Methenyltetrahydrofolate 5-hydrolase (decyclizing) (EC 3.5.4.9, 6.3.4.3), encoded by HPIN_03990.
- H(+) + CO(2) + reduced ferredoxin + acetyl-CoA(4-) <=> CoA + oxidized ferredoxin + pyruvate in the intracellular. pyruvate:ferredoxin 2-oxidoreductase (CoA-acetylating) (EC 1.2.7.-, 1.2.7.1), encoded by HPIN_05475 or HPIN_05480 or HPIN_05485 or HPIN_05490.
- H2O + pyruvate + ATP <=> 2 H(+) + AMP + phosphoenolpyruvate + phosphate in the intracellular. ATP:pyruvate,water phosphotransferase (EC 2.7.9.2), encoded by HPIN_00580.
- H2O + cis-aconitate(3-) <=> citrate in the intracellular. citrate hydro-lyase (cis-aconitate-forming) (EC 4.2.1.3, 4.2.1.4), encoded by HPIN_02700.
- CoA + citrate + ATP <=> acetyl-CoA(4-) + oxaloacetate + ADP + phosphate in the intracellular. acetyl-CoA:oxaloacetate C-acetyltransferase [(pro-S)-carboxymethyl-forming, ADP-phosphorylating] (EC 2.3.3.8, 4.1.3.6), encoded by HPIN_00115.
- diphosphate(3-) + AMP + acetyl-CoA(4-) <=> CoA + acetate + ATP in the intracellular. Acetate:CoA ligase (AMP-forming) (EC 6.2.1.1), encoded by HPIN_01875.
- acetyl phosphate(2-) + ADP <=> acetate + ATP in the intracellular. ATP:acetate phosphotransferase (EC 2.7.2.1, 2.7.2.15), encoded by HPIN_04595.
- CoA + acetoacetyl-CoA(4-) <=> 2 acetyl-CoA(4-) in the intracellular. Acetyl-CoA:acetyl-CoA C-acetyltransferase (EC 2.3.1.16, 2.3.1.9), encoded by HPIN_03195.
- CoA + acetyl phosphate(2-) <=> acetyl-CoA(4-) + phosphate in the intracellular. acetyl-CoA:phosphate acetyltransferase (EC 2.3.1.8), encoded by HPIN_04600.
- H(+) + malonyl-CoA(5-) + ADP + phosphate <=> acetyl-CoA(4-) + ATP + bicarbonate in the intracellular. Acetyl-CoA:carbon-dioxide ligase (ADP-forming) (EC 6.4.1.2), encoded by HPIN_04085 or HPIN_04850 or HPIN_05345 or HPIN_05350.
- H(+) + succinate(2-) + FAD <=> H(+) + FADH2 + fumarate(2-) in the intracellular. Succinate:(acceptor) oxidoreductase (EC 1.3.5.1, 1.3.99.1), encoded by HPIN_06175 or HPIN_06180 or HPIN_06185.
- H2O + fumarate(2-) <=> (S)-malate in the intracellular. (S)-malate hydro-lyase (fumarate-forming) (EC 4.2.1.2), encoded by HPIN_06970.